One subsystem of Gut microbiome atlas model msp_0222, a genome-scale metabolic model of [Clostridium] sp. CAG:354 28 25 (metagenomic species pangenome msp_0222): 157 reactions.
The model file names no subsystems; reactions are grouped by the subsystem or pathway that their identifiers have in BiGG, VMH, KEGG or MetaCyc, so a group may be only a fragment of its pathway.

- 2 H+ [cytosol] + 2 Cytochrome c3+ [cytosol] + Ubiquinol-8 [cytosol] => 2 Cytochrome c2+ [cytosol] + Ubiquinone-8 [cytosol] + 4 H+ [extracellularC]. cytochrome-c reductase (ubiquinol8: 4 protons translocated) (EC 1.10.2.2), no gene assigned.
- Cl- [boundary] <=> Cl- [cytosol]. t_Cl, no gene assigned.
- Sulfate [boundary] <=> Sulfate [cytosol]. t_Sulfate, no gene assigned.
- Cu2+ [boundary] <=> Cu2+ [cytosol]. t_Cu2+, no gene assigned.
- Mg [boundary] <=> Mg [cytosol]. t_Mg, no gene assigned.
- Ca2+ [boundary] <=> Ca2+ [cytosol]. t_Ca2+, no gene assigned.
- NH3 [boundary] <=> NH3 [cytosol]. t_NH3, no gene assigned.
- H2O [boundary] <=> H2O [cytosol]. t_H2O, no gene assigned.
- Biomass [boundary] <=> Biomass [cytosol]. t_Biomass, no gene assigned.
- Butyrate [boundary] <=> Butyrate [cytosol]. t_Butyrate, no gene assigned.
- D-Lactate [boundary] <=> D-Lactate [cytosol]. t_D-Lactate, no gene assigned.
- Ethanol [boundary] <=> Ethanol [cytosol]. t_Ethanol, no gene assigned.
- Formate [boundary] <=> Formate [cytosol]. t_Formate, no gene assigned.
- L-Lactate [boundary] <=> L-Lactate [cytosol]. t_L-Lactate, no gene assigned.
- Nitrite [boundary] <=> Nitrite [cytosol]. t_Nitrite, no gene assigned.
- Phosphate [boundary] <=> Phosphate [cytosol]. t_Phosphate, no gene assigned.
- Propionate [boundary] <=> Propionate [cytosol]. t_Propionate, no gene assigned.
- O2 [boundary] <=> O2 [cytosol]. t_O2, no gene assigned.
- D-Glucose [boundary] <=> D-Glucose [cytosol]. t_D-Glucose, no gene assigned.
- CO2 [boundary] <=> CO2 [cytosol]. t_CO2, no gene assigned.
- Acetate [boundary] <=> Acetate [cytosol]. t_Acetate, no gene assigned.
- Succinate [boundary] <=> Succinate [cytosol]. t_Succinate, no gene assigned.
- (S,S)-2,3-Butanediol [boundary] <=> (S,S)-2,3-Butanediol [cytosol]. t_(S,S)-2,3-Butanediol, no gene assigned.
- H2S [boundary] <=> H2S [cytosol]. t_H2S, no gene assigned.
- Fe2+ [boundary] <=> Fe2+ [cytosol]. t_Fe2, no gene assigned.
- fe3 [boundary] <=> fe3 [cytosol]. t_fe3, no gene assigned.
- Acetaldehyde [boundary] <=> Acetaldehyde [cytosol]. t_Acetaldehyde, no gene assigned.
- Adenosine [boundary] <=> Adenosine [cytosol]. t_Adenosine, no gene assigned.
- AMP [boundary] <=> AMP [cytosol]. t_AMP, no gene assigned.
- Amylotriose [boundary] <=> Amylotriose [cytosol]. t_Amylotriose, no gene assigned.
- BIOT [boundary] <=> BIOT [cytosol]. t_BIOT, no gene assigned.
- Choline [boundary] <=> Choline [cytosol]. t_Choline, no gene assigned.
- Cytidine [boundary] <=> Cytidine [cytosol]. t_Cytidine, no gene assigned.
- Cytosine [boundary] <=> Cytosine [cytosol]. t_Cytosine, no gene assigned.
- D-Alanine [boundary] <=> D-Alanine [cytosol]. t_DAlanine, no gene assigned.
- Deoxyadenosine [boundary] <=> Deoxyadenosine [cytosol]. t_Deoxyadenosine, no gene assigned.
- Deoxycytidine [boundary] <=> Deoxycytidine [cytosol]. t_Deoxycytidine, no gene assigned.
- Deoxyguanosine [boundary] <=> Deoxyguanosine [cytosol]. t_Deoxyguanosine, no gene assigned.
- Deoxyinosine [boundary] <=> Deoxyinosine [cytosol]. t_Deoxyinosine, no gene assigned.
- Deoxyuridine [boundary] <=> Deoxyuridine [cytosol]. t_Deoxyuridine, no gene assigned.
- D-Ribose [boundary] <=> D-Ribose [cytosol]. t_DRibose, no gene assigned.
- Glycerol [boundary] <=> Glycerol [cytosol]. t_Glycerol, no gene assigned.
- GSH [boundary] <=> GSH [cytosol]. t_GSH, no gene assigned.
- Guanine [boundary] <=> Guanine [cytosol]. t_Guanine, no gene assigned.
- H2S2O3 [boundary] <=> H2S2O3 [cytosol]. t_H2S2O3, no gene assigned.
- Heme [boundary] <=> Heme [cytosol]. t_Heme, no gene assigned.
- Homocysteine [boundary] <=> Homocysteine [cytosol]. t_Homocysteine, no gene assigned.
- HYXN [boundary] <=> HYXN [cytosol]. t_HYXN, no gene assigned.
- Inosine [boundary] <=> Inosine [cytosol]. t_Inosine, no gene assigned.
- LACT [boundary] <=> LACT [cytosol]. t_LACT, no gene assigned.
- L-Alanine [boundary] <=> L-Alanine [cytosol]. t_LAlanine, no gene assigned.
- L-Arabinose [boundary] <=> L-Arabinose [cytosol]. t_LArabinose, no gene assigned.
- L-Arginine [boundary] <=> L-Arginine [cytosol]. t_LArginine, no gene assigned.
- L-Asparagine [boundary] <=> L-Asparagine [cytosol]. t_LAsparagine, no gene assigned.
- L-Aspartate [boundary] <=> L-Aspartate [cytosol]. t_LAspartate, no gene assigned.
- L-Cysteine [boundary] <=> L-Cysteine [cytosol]. t_LCysteine, no gene assigned.
- L-Glutamate [boundary] <=> L-Glutamate [cytosol]. t_LGlutamate, no gene assigned.
- L-Glutamine [boundary] <=> L-Glutamine [cytosol]. t_LGlutamine, no gene assigned.
- L-Histidine [boundary] <=> L-Histidine [cytosol]. t_LHistidine, no gene assigned.
- L-Inositol [boundary] <=> L-Inositol [cytosol]. t_LInositol, no gene assigned.
- L-Isoleucine [boundary] <=> L-Isoleucine [cytosol]. t_LIsoleucine, no gene assigned.
- L-Leucine [boundary] <=> L-Leucine [cytosol]. t_LLeucine, no gene assigned.
- L-Lysine [boundary] <=> L-Lysine [cytosol]. t_LLysine, no gene assigned.
- L-Methionine [boundary] <=> L-Methionine [cytosol]. t_LMethionine, no gene assigned.
- L-Phenylalanine [boundary] <=> L-Phenylalanine [cytosol]. t_LPhenylalanine, no gene assigned.
- L-Threonine [boundary] <=> L-Threonine [cytosol]. t_LThreonine, no gene assigned.
- L-Tryptophan [boundary] <=> L-Tryptophan [cytosol]. t_LTryptophan, no gene assigned.
- L-Tyrosine [boundary] <=> L-Tyrosine [cytosol]. t_LTyrosine, no gene assigned.
- L-Valine [boundary] <=> L-Valine [cytosol]. t_LValine, no gene assigned.
- Maltose [boundary] <=> Maltose [cytosol]. t_Maltose, no gene assigned.
- Niacin [boundary] <=> Niacin [cytosol]. t_Niacin, no gene assigned.
- Ornithine [boundary] <=> Ornithine [cytosol]. t_Ornithine, no gene assigned.
- PPi [boundary] <=> PPi [cytosol]. t_PPi, no gene assigned.
- Pyridoxol [boundary] <=> Pyridoxol [cytosol]. t_Pyridoxol, no gene assigned.
- XAN [boundary] <=> XAN [cytosol]. t_XAN, no gene assigned.
- 5'-Deoxyadenosine [boundary] <=> 5'-Deoxyadenosine [cytosol]. t_5Deoxyadenosine, no gene assigned.
- Acetoacetate [boundary] <=> Acetoacetate [cytosol]. t_Acetoacetate, no gene assigned.
- BET [boundary] <=> BET [cytosol]. t_BET, no gene assigned.
- Carnosine [boundary] <=> Carnosine [cytosol]. t_Carnosine, no gene assigned.
- Cys-Gly [boundary] <=> Cys-Gly [cytosol]. t_CysGly, no gene assigned.
- Dulcose [boundary] <=> Dulcose [cytosol]. t_Dulcose, no gene assigned.
- Glycine [boundary] <=> Glycine [cytosol]. t_Glycine, no gene assigned.
- Glycolaldehyde [boundary] <=> Glycolaldehyde [cytosol]. t_Glycolaldehyde, no gene assigned.
- L-Proline [boundary] <=> L-Proline [cytosol]. t_LProline, no gene assigned.
- Maltohexaose [boundary] <=> Maltohexaose [cytosol]. t_Maltohexaose, no gene assigned.
- Methanol [boundary] <=> Methanol [cytosol]. t_Methanol, no gene assigned.
- N-Acetyl-D-glucosamine [boundary] <=> N-Acetyl-D-glucosamine [cytosol]. t_NAcetylDglucosamine, no gene assigned.
- PM [boundary] <=> PM [cytosol]. t_PM, no gene assigned.
- Putrescine [boundary] <=> Putrescine [cytosol]. t_Putrescine, no gene assigned.
- Pyridoxal [boundary] <=> Pyridoxal [cytosol]. t_Pyridoxal, no gene assigned.
- Riboflavin [boundary] <=> Riboflavin [cytosol]. t_Riboflavin, no gene assigned.
- Sorbitol [boundary] <=> Sorbitol [cytosol]. t_Sorbitol, no gene assigned.
- Spermidine [boundary] <=> Spermidine [cytosol]. t_Spermidine, no gene assigned.
- Sucrose [boundary] <=> Sucrose [cytosol]. t_Sucrose, no gene assigned.
- Taurine [boundary] <=> Taurine [cytosol]. t_Taurine, no gene assigned.
- Thiamin [boundary] <=> Thiamin [cytosol]. t_Thiamin, no gene assigned.
- Thymidine [boundary] <=> Thymidine [cytosol]. t_Thymidine, no gene assigned.
- Thyminose [boundary] <=> Thyminose [cytosol]. t_Thyminose, no gene assigned.
- TRHL [boundary] <=> TRHL [cytosol]. t_TRHL, no gene assigned.
- Uracil [boundary] <=> Uracil [cytosol]. t_Uracil, no gene assigned.
- Uridine [boundary] <=> Uridine [cytosol]. t_Uridine, no gene assigned.
- Mn2+ [boundary] <=> Mn2+ [cytosol]. t_Mn2+, no gene assigned.
- Fumarate [boundary] <=> Fumarate [cytosol]. t_Fumarate, no gene assigned.
- Oxidized glutathione [boundary] <=> Oxidized glutathione [cytosol]. t_Oxidized glutathione, no gene assigned.
- Adenine [boundary] <=> Adenine [cytosol]. t_Adenine, no gene assigned.
- Nicotinamide [boundary] <=> Nicotinamide [cytosol]. t_Nicotinamide, no gene assigned.
- 4-Hydroxybenzoate [boundary] <=> 4-Hydroxybenzoate [cytosol]. t_4-Hydroxybenzoate, no gene assigned.
- Co2+ [boundary] <=> Co2+ [cytosol]. t_Co2+, no gene assigned.
- D-Glutamate [boundary] <=> D-Glutamate [cytosol]. t_D-Glutamate, no gene assigned.
- Chorismate [boundary] <=> Chorismate [cytosol]. t_Chorismate, no gene assigned.
- Folate [boundary] <=> Folate [cytosol]. t_Folate, no gene assigned.
- N-Acetyl-D-mannosamine [boundary] <=> N-Acetyl-D-mannosamine [cytosol]. t_N-Acetyl-D-mannosamine, no gene assigned.
- Siroheme [boundary] <=> Siroheme [cytosol]. t_Siroheme, no gene assigned.
- Menaquinone 7 [boundary] <=> Menaquinone 7 [cytosol]. t_Menaquinone 7, no gene assigned.
- NADH [cytosol] + 5 H+ [cytosol] + Menaquinone 7 [cytosol] => NAD [cytosol] + mql7 [cytosol] + 4 H+ [extracellularC]. NADH dehydrogenase (menaquinone-7 & 4 protons) (EC 1.6.5.3), no gene assigned.
- H+ [cytosol] + 2 Cytochrome c3+ [cytosol] + mql7 [cytosol] => 2 Cytochrome c2+ [cytosol] + Menaquinone 7 [cytosol] + 3 H+ [extracellularC]. cytochrome-c reductase (menaquinol 7: 3 protons) (EC 1.10.2.2), no gene assigned.
- NADH [cytosol] + 3 H+ [cytosol] + Menaquinone 7 [cytosol] => NAD [cytosol] + mql7 [cytosol] + 2 H+ [extracellularC]. NADH dehydrogenase (Menaquinone 7 & 2 protons), no gene assigned.
- 2-Demethylmenaquinone 8 [boundary] <=> 2-Demethylmenaquinone 8 [cytosol]. t_2-Demethylmenaquinone 8, no gene assigned.
- NADH [cytosol] + 2-Demethylmenaquinone 8 [cytosol] + H+ [extracellularC] => NAD [cytosol] + 2-Demethylmenaquinol 8 [cytosol]. NADH dehydrogenase (demethylmenaquinone-8 & 3 protons) (periplasm) (EC 1.6.5.3), no gene assigned.
- NADH [cytosol] + 3.8 H+ [cytosol] + 2-Demethylmenaquinone 8 [cytosol] => NAD [cytosol] + 2-Demethylmenaquinol 8 [cytosol] + 2.8 H+ [extracellularC]. NADH dehydrogenase (demethylmenaquinone-8 & 2.8 protons) (EC 1.6.5.3), no gene assigned.
- Menaquinone 8 [boundary] <=> Menaquinone 8 [cytosol]. t_Menaquinone 8, no gene assigned.
- NADH [cytosol] + 4 H+ [cytosol] + Menaquinone 8 [cytosol] => NAD [cytosol] + Menaquinol 8 [cytosol] + 3 H+ [extracellularC]. NADH dehydrogenase (menaquinone-8 & 3 protons) (periplasm) (EC 1.6.5.3), no gene assigned.
- NADH [cytosol] + 3 H+ [cytosol] + Menaquinone 8 [cytosol] => NAD [cytosol] + Menaquinol 8 [cytosol] + 2 H+ [extracellularC]. NADH dehydrogenase (menaquinone-8 & 2 protons) (EC 1.6.5.3), no gene assigned.
- Ubiquinone-8 [boundary] <=> Ubiquinone-8 [cytosol]. t_Ubiquinone-8, no gene assigned.
- 2-Oxobutyrate [boundary] <=> 2-Oxobutyrate [cytosol]. t_2-Oxobutyrate, no gene assigned.
- 3MOP [boundary] <=> 3MOP [cytosol]. t_3MOP, no gene assigned.
- Neu5Ac [boundary] <=> Neu5Ac [cytosol]. t_Neu5Ac, no gene assigned.
- Glycerol-3-phosphate [boundary] <=> Glycerol-3-phosphate [cytosol]. t_Glycerol-3-phosphate, no gene assigned.
- H+ [boundary] <=> H+ [cytosol]. t_H+, no gene assigned.
- indol [boundary] <=> indol [cytosol]. t_indol, no gene assigned.
- Nicotinamide ribonucleotide [boundary] <=> Nicotinamide ribonucleotide [cytosol]. t_Nicotinamide ribonucleotide, no gene assigned.
- PAN [boundary] <=> PAN [cytosol]. t_PAN, no gene assigned.
- Pyridoxal phosphate [boundary] <=> Pyridoxal phosphate [cytosol]. t_Pyridoxal phosphate, no gene assigned.
- Zn2+ [boundary] <=> Zn2+ [cytosol]. t_Zn2+, no gene assigned.
- 1,2-Diacyl-sn-glycerol dioctadecanoyl [boundary] <=> 1,2-Diacyl-sn-glycerol dioctadecanoyl [cytosol]. t_1,2-Diacyl-sn-glycerol dioctadecanoyl, no gene assigned.
- meso-2,6-Diaminopimelate [boundary] <=> meso-2,6-Diaminopimelate [cytosol]. t_meso-2,6-Diaminopimelate, no gene assigned.
- L-Serine [boundary] <=> L-Serine [cytosol]. t_L-Serine, no gene assigned.
- D-Fructose [boundary] <=> D-Fructose [cytosol]. t_D-Fructose, no gene assigned.
- D-Mannose [boundary] <=> D-Mannose [cytosol]. t_D-Mannose, no gene assigned.
- beta D-Galactose [boundary] <=> beta D-Galactose [cytosol]. t_beta D-Galactose, no gene assigned.
- L-Fucose [boundary] <=> L-Fucose [cytosol]. t_L-Fucose, no gene assigned.
- Arabinan [boundary] <=> Arabinan [cytosol]. t_Arabinan, no gene assigned.
- Starch [boundary] <=> Starch [cytosol]. t_Starch, no gene assigned.
- octanoate [boundary] <=> octanoate [cytosol]. t_octanoate, no gene assigned.
- Melibiose [boundary] <=> Melibiose [cytosol]. t_Melibiose, no gene assigned.
- Amylose [boundary] <=> Amylose [cytosol]. t_Amylose, no gene assigned.
- Melitose [boundary] <=> Melitose [cytosol]. t_Raffinose_Melitose, no gene assigned.
- Isovaleric acid [boundary] <=> Isovaleric acid [cytosol]. t_Isovaleric_acid, no gene assigned.
- H2O2 [boundary] <=> H2O2 [cytosol]. t_H2O2, no gene assigned.
- NO [boundary] <=> NO [cytosol]. t_Nitric_oxide, no gene assigned.
- NADH [cytosol] + 4 H+ [cytosol] + Ubiquinone-8 [cytosol] => NAD [cytosol] + Ubiquinol-8 [cytosol] + 3 H+ [extracellularC]. NADH dehydrogenase (ubiquinone-8 & 3 protons) (periplasm) (EC 1.6.5.3), no gene assigned.
- QH2 [cytosol] => Q [cytosol] + 2 H+ [extracellularC]. NADH:ubiquinone oxidoreductase (EC 1.6.5.3, 1.6.99.3), no gene assigned.
- NADH [cytosol] + 5 H+ [cytosol] + Ubiquinone-8 [cytosol] => NAD [cytosol] + Ubiquinol-8 [cytosol] + 4 H+ [extracellularC]. NADH dehydrogenase (ubiquinone-8 & 4 protons) (EC 1.6.5.3), no gene assigned.
- NADH [cytosol] + 5 H+ [cytosol] + methylmenaquinone 7 [cytosol] => NAD [cytosol] + methymenaquinol 7 [cytosol] + 4 H+ [extracellularC]. NADH dehydrogenase (methylmenaquinone-7 & 4 protons) (EC 1.6.5.3), no gene assigned.
- NADH [cytosol] + 4.5 H+ [cytosol] + Ubiquinone-8 [cytosol] => NAD [cytosol] + Ubiquinol-8 [cytosol] + 3.5 H+ [extracellularC]. NADH dehydrogenase (ubiquinone-8 & 3.5 protons) (EC 1.6.5.3), no gene assigned.
- Sulfite [boundary] <=> Sulfite [cytosol]. t_Sulfite, no gene assigned.
- 1.5 H+ [cytosol] + 2 Cytochrome c3+ [cytosol] + Ubiquinol-6 [cytosol] => 2 Cytochrome c2+ [cytosol] + Ubiquinone-6 [cytosol] + 3.5 H+ [extracellularC]. ubiquinol-6 cytochrome c reductase, no gene assigned.

Subsystem: Transport